One subsystem of GCA_003697165.2 (dienerlab/2026_strain_course), a genome-scale metabolic model of an organism or community that the file does not name: 6 reactions and 6 genes.

1. (R)-3-Hydroxytetradecanoly-[acyl-carrier-protein]:UDP-N-acetyl-glucosamine 3-O-(3-hydroxytetradecanoyl)transferase, EC 2.3.1.129
   UDP-N-acetylglucosamine + HMA => UDP-3-O-(beta-hydroxymyristoyl)-N-acetylglucosamine + ACP  (cytosol)
   Genes: CP033092_2_3588

2. UDP-3-O-[(3R)-3-hydroxymyristoyl]-N-acetylglucosamine amidohydrolase, EC 3.5.1.108
   H2O + UDP-3-O-(beta-hydroxymyristoyl)-N-acetylglucosamine <=> Acetate + UDP-3-O-(beta-hydroxymyristoyl)-D-glucosamine  (cytosol)
   Genes: CP033092_2_3674

3. (3R)-3-hydroxymyristoyl-[acyl-carrier protein]:UDP-3-O-[(3R)-3-hydroxymyristoyl]-alpha-D-glucosamine N-acetyltransferase, EC 2.3.1.191
   UDP-3-O-(beta-hydroxymyristoyl)-D-glucosamine + HMA => H+ + UDP-2,3-bis(3-hydroxytetradecanoyl)glucosamine + ACP  (cytosol)
   Genes: CP033092_2_3590

4. UDP-2,3-bis[(3R)-3-hydroxymyristoyl]-alpha-D-glucosamine 2,3-bis[(3R)-3-hydroxymyristoyl]-beta-D-glucosaminyl 1-phosphate phosphohydrolase, EC 3.6.1.54
   H2O + UDP-2,3-bis(3-hydroxytetradecanoyl)glucosamine => 2 H+ + UMP + Lipid X  (cytosol)
   Genes: CP033092_2_3276

5. UDP-2,3-bis(3-hydroxytetradecanoyl)glucosamine:2,3-bis-(3-hydroxytetradecanoyl)-alpha-D-glucosaminyl-1-phosphate 2,3-bis(3-hydroxytetradecanoyl)-glucosaminyltransferase, EC 2.4.1.182
   UDP-2,3-bis(3-hydroxytetradecanoyl)glucosamine + Lipid X <=> UDP + Lipid A disaccharide  (cytosol)
   Genes: CP033092_2_3587

6. ATP:2,3,2',3'-tetrakis(3-hydroxytetradecanoyl)-D-glucosaminyl-beta-D-1,6-glucosaminyl-alpha-phosphate 4-O'-phosphotransferase, EC 2.7.1.130
   ATP + Lipid A disaccharide => H+ + ADP + Lipid IV(A)  (cytosol)
   Genes: CP033092_2_2944

Genes: CP033092_2_3276, CP033092_2_3674, CP033092_2_3587, CP033092_2_2944, CP033092_2_3590, CP033092_2_3588

Subsystem: lipid IVA biosynthesis (generic)